Beta-alanine metabolism in Salmonella enterica subsp enterica serovar Gallinarum pullorum str RKS5078
Subsystem of AGORA2 Salmonella enterica subsp enterica serovar Gallinarum pullorum str RKS5078, a genome-scale metabolic model of Salmonella enterica subsp enterica serovar Gallinarum pullorum str RKS5078, version 2.01. It holds 4 reactions and 3 genes.

1. Aminobutyraldehyde Dehydrogenase, EC 1.2.1.-, 1.2.1.19, 1.2.1.3
   4-Aminobutanal + Water + Nicotinamide adenine dinucleotide -> 4-Aminobutanoate + 2 proton + Nicotinamide adenine dinucleotide - reduced  (cytosol)
   Genes: SPUL_RS15150 or SPUL_RS06820

2. 4-Aminobutyraldehyde:nad[c]+ oxidoreductase, EC 1.2.1.3
   4-Aminobutanal + Water + Nicotinamide adenine dinucleotide phosphate <-> 4-Aminobutanoate + 2 proton + Nicotinamide adenine dinucleotide phosphate - reduced  (cytosol)
   Genes: SPUL_RS15150

3. Aspartate 1-Decarboxylase, EC 4.1.1.11, 4.1.1.15
   L-aspartate + proton -> beta-alanine + Carbon dioxide  (cytosol)
   Genes: 1081093.3.204.peg

4. Beta-Aminopropion Aldehyde:NAD+ Oxidoreductase
   beta-Aminopropion aldehyde + Water + Nicotinamide adenine dinucleotide -> beta-alanine + 2 proton + Nicotinamide adenine dinucleotide - reduced  (cytosol)
   Genes: SPUL_RS15150